One subsystem of BiGGr 42897_100, a genome-scale metabolic model of Shigella flexneri 2a (genome 42897.100): 7 reactions and 10 genes.
The model file names no subsystems; reactions are grouped by the subsystem or pathway that their identifiers have in BiGG, VMH, KEGG or MetaCyc, so a group may be only a fragment of its pathway.

- isocitrate(3-) -> glyoxylate + succinate(2-) in the cytosol. Isocitrate lyase (EC 4.1.3.1), encoded by FHLAOEJC_04708.
- acetyl-CoA(4-) + glyoxylate + H2O -> coenzyme A(4-) + hydron + (S)-malate(2-) in the cytosol. malate synthase (EC 2.3.3.9), encoded by FHLAOEJC_04710 or FHLAOEJC_00883.
- (S)-malate(2-) + NAD(1-) -> CO2 + NADH(2-) + pyruvate in the cytosol. malic enzyme (NAD) (EC 1.1.1.38, 1.1.1.39), encoded by FHLAOEJC_02297.
- (S)-malate(2-) + NADP(3-) -> CO2 + NADPH(4-) + pyruvate in the cytosol. malic enzyme (NADP) (EC 1.1.1.40), encoded by FHLAOEJC_01436.
- H2O + triphosphate(4-) -> hydron + phosphate + diphosphate(3-) in the cytosol. inorganic triphosphatase (EC 3.6.1.25), encoded by FHLAOEJC_01391 or FHLAOEJC_01147 or FHLAOEJC_00800.
- ATP(4-) + oxaloacetate(2-) -> ADP(3-) + CO2 + phosphonatoenolpyruvate in the cytosol. phosphoenolpyruvate carboxykinase (EC 4.1.1.49), encoded by FHLAOEJC_00452.
- CO2 + H2O + phosphonatoenolpyruvate -> hydron + oxaloacetate(2-) + phosphate in the cytosol. phosphoenolpyruvate carboxylase (EC 4.1.1.31), encoded by FHLAOEJC_04773.

Subsystem: Anaplerotic Reactions